A KEGG organism pathway
Organism: Curtobacterium sp. YC1 (Prokaryotes > Bacteria > Actinomycetota > Curtobacterium)
Genes are placed on KEGG's reference pathway by orthology. The organism may not use every step.
Only part of this genome's gene assignments is listed here.

Reaction sequence 1:
Step 1: UDP => dUDP. dUDP + Thioredoxin disulfide + H2O <=> Thioredoxin + UDP (R02018, EC 1.17.4.1). Catalysed by ribonucleoside-diphosphate reductase alpha chain: nrdE (I8920_13115); ribonucleoside-diphosphate reductase beta chain: nrdF (I8920_13110).
Step 2: dUDP <=> dUTP. ATP + dUDP <=> ADP + dUTP (R02331, EC 2.7.4.6). Catalysed by nucleoside-diphosphate kinase: ndk (I8920_04975).
Step 3: dUTP => dUMP. dUTP + H2O <=> dUMP + Diphosphate (R02100, EC 3.6.1.23). Catalysed by dUTP diphosphatase: dut (I8920_07270).
Step 4: dUMP => dTMP. dUMP + 5,10-Methylenetetrahydrofolate <=> Dihydrofolate + dTMP (R02101, EC 2.1.1.45). Catalysed by thymidylate synthase: I8920_05280.
Step 5: dTMP => dTDP. ATP + dTMP <=> ADP + dTDP (R02094, EC 2.7.4.9). Catalysed by dTMP kinase: I8920_10610.
Step 6: dTDP <=> dTTP. ATP + dTDP <=> ADP + dTTP (R02093, EC 2.7.4.6). Catalysed by nucleoside-diphosphate kinase: ndk.

Reaction sequence 2:
Step 1: ADP => dADP. dADP + Thioredoxin disulfide + H2O <=> Thioredoxin + ADP (R02017, EC 1.17.4.1). Catalysed by ribonucleoside-diphosphate reductase alpha chain: nrdE; ribonucleoside-diphosphate reductase beta chain: nrdF.
Step 2: dADP => dATP. ATP + dADP <=> ADP + dATP (R01137, EC 2.7.4.6). Catalysed by nucleoside-diphosphate kinase: ndk.
Step 3: New starting compound: GDP => dGDP. dGDP + Thioredoxin disulfide + H2O <=> GDP + Thioredoxin (R02019, EC 1.17.4.1). Catalysed by ribonucleoside-diphosphate reductase alpha chain: nrdE; ribonucleoside-diphosphate reductase beta chain: nrdF.
Step 4: dGDP => dGTP. ATP + dGDP <=> ADP + dGTP (R01857, EC 2.7.4.6). Catalysed by nucleoside-diphosphate kinase: ndk.
Step 5: New starting compound: CDP => dCDP. dCDP + Thioredoxin disulfide + H2O <=> Thioredoxin + CDP (R02024, EC 1.17.4.1). Catalysed by ribonucleoside-diphosphate reductase alpha chain: nrdE; ribonucleoside-diphosphate reductase beta chain: nrdF.
Step 6: dCDP <=> dCTP. ATP + dCDP <=> ADP + dCTP (R02326, EC 2.7.4.6). Catalysed by nucleoside-diphosphate kinase: ndk.
Step 7: New starting compound: UDP => dUDP. Reaction R02018 (nrdE, nrdF), as in step 1 of reaction sequence 1.
Step 8: dUDP <=> dUTP. Reaction R02331 (ndk), as in step 2 of reaction sequence 1.

Further reactions:
- L-Glutamine => Carbamoyl phosphate. 2 ATP + L-Glutamine + HCO3- + H2O <=> 2 ADP + Orthophosphate + L-Glutamate + Carbamoyl phosphate (R00575, EC 6.3.5.5). Catalysed by carbamoyl-phosphate synthase large subunit: carB (I8920_08570); carbamoyl-phosphate synthase small subunit: carA (I8920_08575).
- Orotidine 5'-phosphate => UMP. Orotidine 5'-phosphate <=> UMP + CO2 (R00965, EC 4.1.1.23). Catalysed by orotidine-5'-phosphate decarboxylase: pyrF (I8920_08565).
- UDP <=> UTP. ATP + UDP <=> ADP + UTP (R00156, EC 2.7.4.6). Catalysed by nucleoside-diphosphate kinase: ndk.
- CTP <=> CDP. ATP + CDP <=> ADP + CTP (R00570, EC 2.7.4.6). Catalysed by nucleoside-diphosphate kinase: ndk.
- Uracil => UMP. UMP + Diphosphate <=> Uracil + 5-Phospho-alpha-D-ribose 1-diphosphate (R00966, EC 2.4.2.9). Catalysed by uracil phosphoribosyltransferase: upp (I8920_00985), upp (I8920_11160); pyrimidine operon attenuation protein / uracil phosphoribosyltransferase: pyrR (I8920_08595).
- UMP => Uridine. UMP + H2O <=> Uridine + Orthophosphate (R00963, EC 3.1.3.5). Catalysed by 5'-nucleotidase: I8920_12095.
- Uracil <=> Pseudouridine 5'-phosphate. Uracil + D-Ribose 5-phosphate <=> Pseudouridine 5'-phosphate + H2O (R01055, EC 4.2.1.70). Catalysed by pseudouridylate synthase: I8920_00975.
- Uridine => Uracil. Uridine + H2O <=> Uracil + D-Ribose (R01080, EC 3.2.2.3). Catalysed by inosine/uridine nucleosidase: I8920_01540.
- dUMP => dUDP. ATP + dUMP <=> ADP + dUDP (R02098, EC 2.7.4.9). Catalysed by dTMP kinase: I8920_10610.
- dUMP => Deoxyuridine. dUMP + H2O <=> Deoxyuridine + Orthophosphate (R02102, EC 3.1.3.5). Catalysed by 5'-nucleotidase: I8920_12095.
- Deoxyuridine <=> Uracil. Deoxyuridine + Orthophosphate <=> Uracil + 2-Deoxy-D-ribose 1-phosphate (R02484, EC 2.4.2.4). Catalysed by thymidine phosphorylase: I8920_10410.
- dTMP => Thymidine. dTMP + H2O <=> Thymidine + Orthophosphate (R01569, EC 3.1.3.5). Catalysed by 5'-nucleotidase: I8920_12095.
- Thymidine <=> Thymine + 2-Deoxy-D-ribose 1-phosphate. Thymidine + Orthophosphate <=> Thymine + 2-Deoxy-D-ribose 1-phosphate (R01570, EC 2.4.2.4). Catalysed by thymidine phosphorylase: I8920_10410.
- dTTP => dTMP. dTTP + H2O <=> dTMP + Diphosphate (R11323, EC 3.6.1.-). Catalysed by nucleoside triphosphate pyrophosphatase: I8920_10370.
- UTP => UMP. UTP + H2O <=> UMP + Diphosphate (R00662, EC 3.6.1.-). Catalysed by nucleoside triphosphate pyrophosphatase: I8920_10370.
- CTP => CMP. CTP + H2O <=> CMP + Diphosphate (R00515, EC 3.6.1.-). Catalysed by nucleoside triphosphate pyrophosphatase: I8920_10370.
- CMP => Cytidine. CMP + H2O <=> Cytidine + Orthophosphate (R00511, EC 3.1.3.5). Catalysed by 5'-nucleotidase: I8920_12095.
- CMP <=> CDP. ATP + CMP <=> ADP + CDP (R00512, EC 2.7.4.25). Catalysed by CMP/dCMP kinase: cmk (I8920_05420).
- dCMP => Deoxycytidine. dCMP + H2O <=> Deoxycytidine + Orthophosphate (R01664, EC 3.1.3.5). Catalysed by 5'-nucleotidase: I8920_12095.
- dCMP <=> dCDP. ATP + dCMP <=> ADP + dCDP (R01665, EC 2.7.4.25). Catalysed by CMP/dCMP kinase: cmk.
- 2'-Deoxy-5-hydroxymethylcytidine-5'-diphosphate => 2'-Deoxy-5-hydroxymethylcytidine-5'-triphosphate. 2'-Deoxy-5-hydroxymethylcytidine-5'-diphosphate + ATP <=> 2'-Deoxy-5-hydroxymethylcytidine-5'-triphosphate + ADP (R00139, EC 2.7.4.6). Catalysed by nucleoside-diphosphate kinase: ndk.
- dCTP => dUTP. dCTP + H2O <=> dUTP + Ammonia (R02325, EC 3.5.4.13). Catalysed by dCTP deaminase: I8920_01945.

This pathway is Pyrimidine metabolism - Curtobacterium sp. YC1.
KEGG pathway cuy00240
Class: Metabolism > Nucleotide metabolism

Modules complete in this genome:
- Deoxyribonucleotide biosynthesis, ADP/GDP/CDP/UDP => dATP/dGTP/dCTP/dUTP (M00053)
- Pyrimidine deoxyribonucleotide biosynthesis, UDP => dTTP (M00938)
